One subsystem of Lactobacillus salivarius strain An84 (Tjmoutinho/Lactobacillus), a genome-scale metabolic model of Ligilactobacillus salivarius: 7 reactions and 5 genes.
The model file names no subsystems; reactions are grouped by the subsystem or pathway that their identifiers have in BiGG, VMH, KEGG or MetaCyc, so a group may be only a fragment of its pathway.

1. D-erythrose 4-phosphate:NAD+ oxidoreductase, EC 1.2.1.72
   H2O + NAD + D-Erythrose4-phosphate => NADH + 2 H+ + 4-Phosphoerythronate  (cytosol)
   Genes: 1624__SBML_DOTNSBML_DOT__peg_._796

2. ATP:pyridoxal 5'-phosphotransferase, EC 2.7.1.35
   ATP + Pyridoxal <=> ADP + Pyridoxal phosphate + H+  (cytosol)
   Genes: 1624__SBML_DOTNSBML_DOT__peg_._550 or 1624__SBML_DOTNSBML_DOT__peg_._21

3. O-Phospho-4-hydroxy-L-threonine phospho-lyase (adding water), EC 4.2.3.1
   H2O + 4-(Phosphonooxy)-threonine => Phosphate + 4-Hydroxy-L-threonine  (cytosol)
   Genes: 1624__SBML_DOTNSBML_DOT__peg_._18

4. ATP:pyridoxine 5'-phosphotransferase, EC 2.7.1.-, 2.7.1.35
   ATP + Pyridoxol <=> ADP + H+ + Pyridoxine phosphate  (cytosol)
   Genes: 1624__SBML_DOTNSBML_DOT__peg_._550 or 1624__SBML_DOTNSBML_DOT__peg_._21

5. ATP:pyridoxal 5'-phosphotransferase, EC 2.7.1.35
   ATP + PM <=> ADP + H+ + Pyridoxamine phosphate  (cytosol)
   Genes: 1624__SBML_DOTNSBML_DOT__peg_._550 or 1624__SBML_DOTNSBML_DOT__peg_._21

6. O-Phospho-4-hydroxy-L-threonine:2-oxoglutarate aminotransferase, EC 2.6.1.52
   2-Oxoglutarate + 4-(Phosphonooxy)-threonine <=> L-Glutamate + 2-Oxo-3-hydroxy-4-phosphobutanoate  (cytosol)
   Genes: 1624__SBML_DOTNSBML_DOT__peg_._627

7. Pyridoxal 5-phosphate synthase
   L-Glutamine + Glyceraldehyde3-phosphate + D-Ribulose5-phosphate => 3 H2O + Phosphate + Pyridoxal phosphate + L-Glutamate + H+  (cytosol)

Subsystem: Vitamin B6 metabolism